De Novo Triacylglycerol Biosynthesis TG(20:1(11Z)/22:6(4Z,7Z,10Z,13Z,16Z,19Z)/22:4(7Z,10Z,13Z,16Z)) (PW138092)

Organism: Mus musculus
Category: Metabolic
Propagated by homology from PW023861

Summary
A triglyceride (TG, triacylglycerol, TAG, or triacylglyceride) is an ester derived from glycerol and three fatty acids. Triglycerides are the main constituents of body fat in humans and other animals, as well as vegetable fat. They are also present in the blood to enable the bidirectional transference of adipose fat and blood glucose from the liver, and are a major component of human skin oils. (Wikipedia) De novo biosynthesis of triglycerides is also known as the phosphatidic acid pathway, and it is mainly associated with the liver and adipose tissue. All membrane-localized enzymes are coloured dark green in the image. First, dihydroxyacetone phosphate (or glycerone phosphate) from glycolysis is used by the cytosolic enzyme glycerol-3-phosphate dehydrogenase [NAD(+)] to synthesize sn-glycerol 3-phosphate. Second, the mitochondrial outer membrane enzyme glycerol-3-phosphate acyltransferase esterifies an acyl-group to the sn-1 position of sn-glycerol 3-phosphate to form 1-acyl-sn-glycerol 3-phosphate (lysophosphatidic acid or LPA). The next three steps are localized to the endoplasmic reticulum membrane. The enzyme 1-acyl-sn-glycerol-3-phosphate acyltransferase converts LPA into phosphatidic acid (1,2-diacyl-sn-glycerol 3-phosphate) by esterifying an acyl-group to the sn-2 position of the glycerol backbone. Next, magnesium-dependent phosphatidate phosphatase catalyzes the conversion of phosphatidic acid into diacylglycerol. Last, the enzyme diacylglycerol O-acyltransferase synthesizes triacylglycerol from diacylglycerol and a fatty acyl-CoA.

Proteins
Glycerol-3-phosphate dehydrogenase [NAD(+)], cytoplasmic (Gpd1, P13707); Glycerol-3-phosphate dehydrogenase [NAD(+)], cytoplasmic (Gpd1, Q5DTS5); Glycerol-3-phosphate acyltransferase; 1-acyl-sn-glycerol-3-phosphate acyltransferase

Genes in the diagram
Gpam, Agpat1, Lpin1, Dgat1

Metabolites
Adrenoyl-CoA; Coenzyme A; DG(20:1(11Z)/22:6(4Z,7Z,10Z,13Z,16Z,19Z)/0:0); Dihydroxyacetone phosphate; Docosahexaenoyl-CoA; Glycerol 3-phosphate; Gondoyl-CoA; Hydrogen Ion; LysoPA(20:1(11Z)/0:0); NAD; NADH; PA(20:1(11Z)/22:6(4Z,7Z,10Z,13Z,16Z,19Z)); Phosphate; TG(20:1(11Z)/22:6(4Z,7Z,10Z,13Z,16Z,19Z)/22:4(7Z,10Z,13Z,16Z)); Water

Reactions among these elements
1. Dihydroxyacetone phosphate + NADH => Glycerol 3-phosphate + NAD; enzyme: Glycerol-3-phosphate dehydrogenase [NAD(+)], cytoplasmic (Gpd1)
2. Gondoyl-CoA + Glycerol 3-phosphate => Coenzyme A + LysoPA(20:1(11Z)/0:0); enzyme: Glycerol-3-phosphate acyltransferase (Gpam)
3. LysoPA(20:1(11Z)/0:0) + Docosahexaenoyl-CoA => Coenzyme A + PA(20:1(11Z)/22:6(4Z,7Z,10Z,13Z,16Z,19Z)); enzyme: 1-Acyl-sn-glycerol-3-phosphate acyltransferase (Agpat2)
4. PA(20:1(11Z)/22:6(4Z,7Z,10Z,13Z,16Z,19Z)) + Water => DG(20:1(11Z)/22:6(4Z,7Z,10Z,13Z,16Z,19Z)/0:0) + Phosphate; enzyme: Phosphatidate phosphatase (Lpin1)
5. DG(20:1(11Z)/22:6(4Z,7Z,10Z,13Z,16Z,19Z)/0:0) + Adrenoyl-CoA => TG(20:1(11Z)/22:6(4Z,7Z,10Z,13Z,16Z,19Z)/22:4(7Z,10Z,13Z,16Z)) + Coenzyme A; enzyme: Diacylglycerol O-acyltransferase